# De Novo Triacylglycerol Biosynthesis TG(15:0/20:3(8Z,11Z,14Z)/22:2(13Z,16Z)) (SMP0073786, PW074802)

Organism: Bos taurus
Category: Metabolic

## Summary
A triglyceride (TG, triacylglycerol, TAG, or triacylglyceride) is an ester derived from glycerol and three fatty acids. Triglycerides are the main constituents of body fat in humans and other animals, as well as vegetable fat. They are also present in the blood to enable the bidirectional transference of adipose fat and blood glucose from the liver, and are a major component of human skin oils (Wikipedia). De novo biosynthesis of triglycerides is also known as the phosphatidic acid pathway, and it is mainly associated with the liver and adipose tissue. All membrane-localized enzymes are coloured dark green in the image. First, dihydroxyacetone phosphate (or glycerone phosphate) from glycolysis is used by the cytosolic enzyme glycerol-3-phosphate dehydrogenase [NAD(+)] to synthesize sn-glycerol 3-phosphate. Second, the mitochondrial outer membrane enzyme glycerol-3-phosphate acyltransferase esterifies an acyl-group to the sn-1 position of sn-glycerol 3-phosphate to form 1-acyl-sn-glycerol 3-phosphate (lysophosphatidic acid or LPA). The next three steps are localized to the endoplasmic reticulum membrane. The enzyme 1-acyl-sn-glycerol-3-phosphate acyltransferase converts LPA into phosphatidic acid (1,2-diacyl-sn-glycerol 3-phosphate) by esterifying an acyl-group to the sn-2 position of the glycerol backbone. Next, magnesium-dependent phosphatidate phosphatase catalyzes the conversion of phosphatidic acid into diacylglycerol. Last, the enzyme diacylglycerol O-acyltransferase synthesizes triacylglycerol from diacylglycerol and a fatty acyl-CoA.

## Steps
1. NADH + Dihydroxyacetone phosphate + Hydrogen Ion => NAD + Glycerol 3-phosphate; catalysed by Glycerol-3-phosphate dehydrogenase [NAD(+)], cytoplasmic (GPD1)
2. Pentadecanoyl-CoA + Glycerol 3-phosphate => Coenzyme A + LPA(15:0/0:0); catalysed by Dihydroxyacetone phosphate acyltransferase (GNPAT)
3. Transport: LPA(15:0/0:0) [Mitochondrial Outer Membrane] => LPA(15:0/0:0) [Endoplasmic Reticulum Membrane]
4. Dihomo-gamma-Linolenoyl-CoA + LPA(15:0/0:0) => Coenzyme A + PA(15:0/20:3(8Z,11Z,14Z)); catalysed by 1-acyl-sn-glycerol-3-phosphate acyltransferase alpha (AGPAT1)
5. PA(15:0/20:3(8Z,11Z,14Z)) + Water => DG(15:0/20:3(8Z,11Z,14Z)/0:0) + Phosphate; catalysed by Lipin 1 (LPIN1)
6. DG(15:0/20:3(8Z,11Z,14Z)/0:0) + Docosadienoyl-CoA => Coenzyme A + TG(15:0/20:3(8Z,11Z,14Z)/22:2(13Z,16Z)); catalysed by Diacylglycerol O-acyltransferase 1 (DGAT1)

## Linked pathways
Glycolysis via Dihydroxyacetone phosphate

## Proteins
Glycerol-3-phosphate dehydrogenase [NAD(+)], cytoplasmic (GPD1, Q5EA88); Dihydroxyacetone phosphate acyltransferase (GNPAT, A4IF87); Lipin 1 (LPIN1, E1BPE8); Diacylglycerol O-acyltransferase 1 (DGAT1, Q8MK44); 1-acyl-sn-glycerol-3-phosphate acyltransferase alpha (AGPAT1, Q95JH2)

## Metabolites
Coenzyme A; DG(15:0/20:3(8Z,11Z,14Z)/0:0); Dihomo-gamma-Linolenoyl-CoA; Dihydroxyacetone phosphate; Docosadienoyl-CoA; Glycerol 3-phosphate; Hydrogen Ion; LPA(15:0/0:0); NAD; NADH; PA(15:0/20:3(8Z,11Z,14Z)); Pentadecanoyl-CoA; Phosphate; TG(15:0/20:3(8Z,11Z,14Z)/22:2(13Z,16Z)); Water